Pathway: Metabolic pathways - Chromobacterium subtsugae (part 3 of 5)
KEGG pathway csut01100
Organism: Chromobacterium subtsugae (Prokaryotes > Bacteria > Betaproteobacteria > Chromobacterium)
Genes are placed on KEGG's reference pathway by orthology. The organism may not use every step.
Only part of this genome's gene assignments is listed here.

Reductive pentose phosphate cycle (Calvin cycle) (module M00165, partly present)
Step 1: CO2 + D-Ribulose 1,5-bisphosphate <=> 3-Phospho-D-glycerate. Reaction R00024.
Step 2: 3-Phospho-D-glycerate <=> 3-Phospho-D-glyceroyl phosphate. Reaction R01512.
Step 3: 3-Phospho-D-glyceroyl phosphate <=> D-Glyceraldehyde 3-phosphate. Reaction R01061 (gap), as in step 6 of module M00001.
Step 4: D-Glyceraldehyde 3-phosphate <=> Glycerone phosphate. Reaction R01015 (tpiA), as in step 5 of module M00001.
Step 5: D-Glyceraldehyde 3-phosphate + Glycerone phosphate <=> D-Fructose 1,6-bisphosphate. Reaction R01068 (fba), as in step 4 of module M00001.
Step 6: D-Fructose 1,6-bisphosphate <=> D-Fructose 6-phosphate. D-Fructose 1,6-bisphosphate + H2O <=> D-Fructose 6-phosphate + Orthophosphate (R00762, EC 3.1.3.11). Catalysed by fructose-1,6-bisphosphatase I: U6115_12850.
Step 7: D-Fructose 6-phosphate + D-Glyceraldehyde 3-phosphate <=> D-Erythrose 4-phosphate + D-Xylulose 5-phosphate. Reaction R01067.
Step 8: D-Erythrose 4-phosphate + Glycerone phosphate <=> Sedoheptulose 1,7-bisphosphate. Sedoheptulose 1,7-bisphosphate <=> Glycerone phosphate + D-Erythrose 4-phosphate (R01829, EC 4.1.2.13). Catalysed by fructose-bisphosphate aldolase, class II: fba.
Step 9: From the product of step 7: D-Erythrose 4-phosphate + D-Fructose 6-phosphate <=> Sedoheptulose 7-phosphate + D-Glyceraldehyde 3-phosphate. Reaction R08575.
Step 10: From the product of step 8: Sedoheptulose 1,7-bisphosphate <=> Sedoheptulose 7-phosphate. Reaction R01845.
Step 11: Sedoheptulose 7-phosphate + D-Glyceraldehyde 3-phosphate <=> D-Ribose 5-phosphate + D-Xylulose 5-phosphate. Reaction R01641.
Step 12: D-Ribose 5-phosphate <=> D-Ribulose 5-phosphate. Reaction R01056 (rpiA), as in step 5 of module M00004.
Step 13: From the product of step 11: D-Xylulose 5-phosphate <=> D-Ribulose 5-phosphate. Reaction R01529 (rpe), as in step 4 of module M00004.
Step 14: D-Ribulose 5-phosphate <=> D-Ribulose 1,5-bisphosphate. Reaction R01523.

Methionine biosynthesis, aspartate => homoserine => methionine (module M00017, partly present)
Step 1: L-Aspartate <=> 4-Phospho-L-aspartate. Reaction R00480.
Step 2: 4-Phospho-L-aspartate <=> L-Aspartate 4-semialdehyde. Reaction R02291 (U6115_10420), as in step 2 of module M00016.
Step 3: L-Aspartate 4-semialdehyde <=> L-Homoserine. L-Homoserine + NAD+ <=> L-Aspartate 4-semialdehyde + NADH + H+ (R01773, EC 1.1.1.3). Catalysed by homoserine dehydrogenase: U6115_19710. Alternatively: L-Homoserine + NADP+ <=> L-Aspartate 4-semialdehyde + NADPH + H+ (R01775, EC 1.1.1.3). Catalysed by homoserine dehydrogenase: U6115_19710.
Step 4: L-Homoserine <=> O-Succinyl-L-homoserine. Reaction R01777.
Step 5: O-Succinyl-L-homoserine <=> L-Cystathionine. Reaction R03260.
Step 6: From the product of step 3: L-Homoserine <=> O-Phospho-L-homoserine. ATP + L-Homoserine <=> ADP + O-Phospho-L-homoserine (R01771, EC 2.7.1.39). Catalysed by homoserine kinase type II: thrB (U6115_03690).
Step 7: O-Phospho-L-homoserine <=> L-Cystathionine. Reaction R13363.
Step 8: L-Cystathionine <=> L-Homocysteine. Reaction R01286.
Step 9: L-Homocysteine <=> L-Methionine. 5-Methyltetrahydrofolate + L-Homocysteine <=> Tetrahydrofolate + L-Methionine (R00946, EC 2.1.1.13). Catalysed by 5-methyltetrahydrofolate--homocysteine methyltransferase: metH (U6115_01160). Alternatively: 5-Methyltetrahydropteroyltri-L-glutamate + L-Homocysteine <=> Tetrahydropteroyltri-L-glutamate + L-Methionine (R04405, EC 2.1.1.14). Catalysed by 5-methyltetrahydropteroyltriglutamate--homocysteine methyltransferase: metE (U6115_06370).

C5 isoprenoid biosynthesis, non-mevalonate pathway (module M00096, partly present)
Step 1: D-Glyceraldehyde 3-phosphate + Pyruvate <=> 1-Deoxy-D-xylulose 5-phosphate. Pyruvate + D-Glyceraldehyde 3-phosphate <=> 1-Deoxy-D-xylulose 5-phosphate + CO2 (R05636, EC 2.2.1.7). Catalysed by 1-deoxy-D-xylulose-5-phosphate synthase: dxs (U6115_11845).
Step 2: 1-Deoxy-D-xylulose 5-phosphate <=> 2-C-Methyl-D-erythritol 4-phosphate. 2-C-Methyl-D-erythritol 4-phosphate + NADP+ <=> 1-Deoxy-D-xylulose 5-phosphate + NADPH + H+ (R05688, EC 1.1.1.267). Catalysed by 1-deoxy-D-xylulose-5-phosphate reductoisomerase: ispC (U6115_12440).
Step 3: 2-C-Methyl-D-erythritol 4-phosphate <=> 4-(Cytidine 5'-diphospho)-2-C-methyl-D-erythritol. Reaction R05633.
Step 4: 4-(Cytidine 5'-diphospho)-2-C-methyl-D-erythritol <=> 2-Phospho-4-(cytidine 5'-diphospho)-2-C-methyl-D-erythritol. 4-(Cytidine 5'-diphospho)-2-C-methyl-D-erythritol + ATP <=> 2-Phospho-4-(cytidine 5'-diphospho)-2-C-methyl-D-erythritol + ADP (R05634, EC 2.7.1.148). Catalysed by 4-diphosphocytidyl-2-C-methyl-D-erythritol kinase: ispE (U6115_20880).
Step 5: 2-Phospho-4-(cytidine 5'-diphospho)-2-C-methyl-D-erythritol <=> 2-C-Methyl-D-erythritol 2,4-cyclodiphosphate. 2-Phospho-4-(cytidine 5'-diphospho)-2-C-methyl-D-erythritol <=> 2-C-Methyl-D-erythritol 2,4-cyclodiphosphate + CMP (R05637, EC 4.6.1.12). Catalysed by 2-C-methyl-D-erythritol 2,4-cyclodiphosphate synthase: ispF (U6115_18485).
Step 6: 2-C-Methyl-D-erythritol 2,4-cyclodiphosphate <=> 1-Hydroxy-2-methyl-2-butenyl 4-diphosphate. 2-C-Methyl-D-erythritol 2,4-cyclodiphosphate + 2 Reduced ferredoxin <=> 1-Hydroxy-2-methyl-2-butenyl 4-diphosphate + H2O + 2 Oxidized ferredoxin (R08689, EC 1.17.7.1). Catalysed by (E)-4-hydroxy-3-methylbut-2-enyl-diphosphate synthase: ispG (U6115_06650). Alternatively: 1-Hydroxy-2-methyl-2-butenyl 4-diphosphate + H2O + Oxidized flavodoxin <=> 2-C-Methyl-D-erythritol 2,4-cyclodiphosphate + Reduced flavodoxin (R10859, EC 1.17.7.3). Catalysed by (E)-4-hydroxy-3-methylbut-2-enyl-diphosphate synthase: ispG.
Step 7: 1-Hydroxy-2-methyl-2-butenyl 4-diphosphate <=> Isopentenyl diphosphate. Reaction R05884.
Step 8: Isopentenyl diphosphate <=> Dimethylallyl diphosphate. Reaction R01123.

Siroheme biosynthesis, glutamyl-tRNA => siroheme (module M00846, partly present)
Step 1: L-Glutamyl-tRNA(Glu) <=> (S)-4-Amino-5-oxopentanoate. Reaction R04109 (hemA), as in step 2 of module M00121.
Step 2: (S)-4-Amino-5-oxopentanoate <=> 5-Aminolevulinate. Reaction R02272.
Step 3: 5-Aminolevulinate <=> Porphobilinogen. Reaction R00036 (hemB), as in step 4 of module M00121.
Step 4: Porphobilinogen <=> Hydroxymethylbilane. Reaction R00084 (hemC), as in step 5 of module M00121.
Step 5: Hydroxymethylbilane <=> Uroporphyrinogen III. Reaction R03165.
Step 6: Uroporphyrinogen III <=> Precorrin 2. 2 S-Adenosyl-L-methionine + Uroporphyrinogen III <=> 2 S-Adenosyl-L-homocysteine + Precorrin 2 (R03194, EC 2.1.1.107). Catalysed by uroporphyrin-III C-methyltransferase / precorrin-2 dehydrogenase / sirohydrochlorin ferrochelatase: cysG (U6115_03845); uroporphyrin-III C-methyltransferase: cobA (U6115_17130).
Step 7: Precorrin 2 <=> Sirohydrochlorin. Precorrin 2 + NAD+ <=> Sirohydrochlorin + NADH + H+ (R03947, EC 1.3.1.76). Catalysed by uroporphyrin-III C-methyltransferase / precorrin-2 dehydrogenase / sirohydrochlorin ferrochelatase: cysG.
Step 8: Sirohydrochlorin <=> Siroheme. Siroheme + 2 H+ <=> Fe2+ + Sirohydrochlorin (R02864, EC 4.99.1.4). Catalysed by uroporphyrin-III C-methyltransferase / precorrin-2 dehydrogenase / sirohydrochlorin ferrochelatase: cysG.

Heme biosynthesis, bacteria, glutamyl-tRNA => coproporphyrin III => heme (module M00926, partly present)
Step 1: L-Glutamyl-tRNA(Glu) <=> (S)-4-Amino-5-oxopentanoate. Reaction R04109 (hemA), as in step 2 of module M00121.
Step 2: (S)-4-Amino-5-oxopentanoate <=> 5-Aminolevulinate. Reaction R02272.
Step 3: 5-Aminolevulinate <=> Porphobilinogen. Reaction R00036 (hemB), as in step 4 of module M00121.
Step 4: Porphobilinogen <=> Hydroxymethylbilane. Reaction R00084 (hemC), as in step 5 of module M00121.
Step 5: Hydroxymethylbilane <=> Uroporphyrinogen III. Reaction R03165.
Step 6: Uroporphyrinogen III <=> Coproporphyrinogen III. Reaction R03197 (hemE), as in step 7 of module M00121.
Step 7: Coproporphyrinogen III <=> Coproporphyrin III. Coproporphyrinogen III + 3 Oxygen <=> Coproporphyrin III + 3 Hydrogen peroxide (R04178, EC 1.3.3.15). Catalysed by protoporphyrinogen/coproporphyrinogen III oxidase: hemG.
Step 8: Coproporphyrin III <=> Fe-coproporphyrin III. Fe-coproporphyrin III + 2 H+ <=> Coproporphyrin III + Fe2+ (R11329, EC 4.99.1.9). Catalysed by protoporphyrin/coproporphyrin ferrochelatase: hemH.
Step 9: Fe-coproporphyrin III <=> Heme. Reaction R11522.

De novo pyrimidine biosynthesis, glutamine (+ PRPP) => UMP (module M00051, partly present)
Step 1: L-Glutamine <=> Carbamoyl phosphate. 2 ATP + L-Glutamine + HCO3- + H2O <=> 2 ADP + Orthophosphate + L-Glutamate + Carbamoyl phosphate (R00575, EC 6.3.5.5). Catalysed by carbamoyl-phosphate synthase large subunit: carB (U6115_05255); carbamoyl-phosphate synthase small subunit: carA (U6115_05245).
Step 2: Carbamoyl phosphate <=> N-Carbamoyl-L-aspartate. Carbamoyl phosphate + L-Aspartate <=> Orthophosphate + N-Carbamoyl-L-aspartate (R01397, EC 2.1.3.2). Catalysed by aspartate carbamoyltransferase catalytic subunit: pyrB (U6115_01835); aspartate carbamoyltransferase regulatory subunit: pyrI (U6115_01840).
Step 3: N-Carbamoyl-L-aspartate <=> (S)-Dihydroorotate. (S)-Dihydroorotate + H2O <=> N-Carbamoyl-L-aspartate (R01993, EC 3.5.2.3). Catalysed by dihydroorotase: pyrC (U6115_22385).
Step 4: (S)-Dihydroorotate <=> Orotate. Reaction R01867 or R01868 or R01869.
Step 5: Orotate + 5-Phospho-alpha-D-ribose 1-diphosphate <=> Orotidine 5'-phosphate. Orotidine 5'-phosphate + Diphosphate <=> Orotate + 5-Phospho-alpha-D-ribose 1-diphosphate (R01870, EC 2.4.2.10). Catalysed by orotate phosphoribosyltransferase: pyrE (U6115_21925).
Step 6: Orotidine 5'-phosphate <=> UMP. Orotidine 5'-phosphate <=> UMP + CO2 (R00965, EC 4.1.1.23). Catalysed by orotidine-5'-phosphate decarboxylase: pyrF (U6115_09210).

Deoxyribonucleotide biosynthesis, ADP/GDP/CDP/UDP => dATP/dGTP/dCTP/dUTP (module M00053, partly present)
Step 1: ADP <=> dADP. Reaction R02017.
Step 2: dADP <=> dATP. ATP + dADP <=> ADP + dATP (R01137, EC 2.7.4.6). Catalysed by nucleoside-diphosphate kinase: ndk.
Step 3: New starting compound: GDP <=> dGDP. Reaction R02019.
Step 4: dGDP <=> dGTP. ATP + dGDP <=> ADP + dGTP (R01857, EC 2.7.4.6). Catalysed by nucleoside-diphosphate kinase: ndk.
Step 5: New starting compound: CDP <=> dCDP. Reaction R02024.
Step 6: dCDP <=> dCTP. ATP + dCDP <=> ADP + dCTP (R02326, EC 2.7.4.6). Catalysed by nucleoside-diphosphate kinase: ndk.
Step 7: New starting compound: UDP <=> dUDP. Reaction R02018.
Step 8: dUDP <=> dUTP. Reaction R02331 (ndk), as in step 2 of module M00938.

NAD biosynthesis, aspartate => quinolinate => NAD (module M00115, partly present)
Step 1: L-Aspartate <=> Iminoaspartate. L-Aspartate + Oxygen <=> Iminoaspartate + Hydrogen peroxide (R00481, EC 1.4.3.16). Catalysed by L-aspartate oxidase: nadB (U6115_04590).
Step 2: Iminoaspartate <=> Quinolinate. Quinolinate + 2 H2O + Orthophosphate <=> Iminoaspartate + Glycerone phosphate (R04292, EC 2.5.1.72). Catalysed by quinolinate synthase: nadA (U6115_06005).
Step 3: Quinolinate <=> Nicotinate D-ribonucleotide. Nicotinate D-ribonucleotide + Diphosphate + CO2 <=> Quinolinate + 5-Phospho-alpha-D-ribose 1-diphosphate (R03348, EC 2.4.2.19). Catalysed by nicotinate-nucleotide pyrophosphorylase (carboxylating): nadC (U6115_17020).
Step 4: Nicotinate D-ribonucleotide <=> Deamino-NAD+. ATP + Nicotinate D-ribonucleotide <=> Diphosphate + Deamino-NAD+ (R03005, EC 2.7.7.18). Catalysed by nicotinate-nucleotide adenylyltransferase: nadD (U6115_02480).
Step 5: Deamino-NAD+ <=> NAD+. Reaction R00189 or R00257.

Pyridoxal phosphate biosynthesis, erythrose-4P => pyridoxal-P (module M00124, partly present)
Step 1: D-Erythrose 4-phosphate <=> 4-Phospho-D-erythronate. Reaction R01825.
Step 2: 4-Phospho-D-erythronate <=> 2-Oxo-3-hydroxy-4-phosphobutanoate. Reaction R04210.
Step 3: 2-Oxo-3-hydroxy-4-phosphobutanoate <=> O-Phospho-4-hydroxy-L-threonine. O-Phospho-4-hydroxy-L-threonine + 2-Oxoglutarate <=> 2-Oxo-3-hydroxy-4-phosphobutanoate + L-Glutamate (R05085, EC 2.6.1.52). Catalysed by phosphoserine aminotransferase: serC.
Step 4: O-Phospho-4-hydroxy-L-threonine <=> 2-Amino-3-oxo-4-phosphonooxybutyrate. O-Phospho-4-hydroxy-L-threonine + NAD+ <=> 2-Amino-3-oxo-4-phosphonooxybutyrate + NADH + H+ (R05681, EC 1.1.1.262). Catalysed by 4-hydroxythreonine-4-phosphate dehydrogenase: pdxA (U6115_21855).
Step 5: 2-Amino-3-oxo-4-phosphonooxybutyrate <=> 3-Amino-2-oxopropyl phosphate. 2-Amino-3-oxo-4-phosphonooxybutyrate <=> 3-Amino-2-oxopropyl phosphate + CO2 (R07406, EC 1.1.1.262). Catalysed by 4-hydroxythreonine-4-phosphate dehydrogenase: pdxA.
Step 6: 3-Amino-2-oxopropyl phosphate <=> Pyridoxine phosphate. 3-Amino-2-oxopropyl phosphate + 1-Deoxy-D-xylulose 5-phosphate <=> Pyridoxine phosphate + Orthophosphate + 2 H2O (R05838, EC 2.6.99.2). Catalysed by pyridoxine 5-phosphate synthase: pdxJ (U6115_14525).
Step 7: Pyridoxine phosphate <=> Pyridoxal phosphate. Reaction R00278.

Molybdenum cofactor biosynthesis, GTP => molybdenum cofactor (module M00880, partly present)
Step 1: GTP <=> (8S)-3',8-Cyclo-7,8-dihydroguanosine 5'-triphosphate. GTP + S-Adenosyl-L-methionine + Reduced acceptor <=> (8S)-3',8-Cyclo-7,8-dihydroguanosine 5'-triphosphate + 5'-Deoxyadenosine + L-Methionine + Acceptor (R09394, EC 4.1.99.22). Catalysed by GTP 3',8-cyclase: moaA (U6115_06800), moaA (U6115_14650).
Step 2: (8S)-3',8-Cyclo-7,8-dihydroguanosine 5'-triphosphate <=> Precursor Z. (8S)-3',8-Cyclo-7,8-dihydroguanosine 5'-triphosphate + H2O <=> Precursor Z + Diphosphate (R11372, EC 4.6.1.17). Catalysed by cyclic pyranopterin monophosphate synthase: moaC (U6115_22410).
Step 3: Precursor Z <=> Molybdopterin. Precursor Z + 2 Thiocarboxy-[sulfur-carrier protein] <=> Molybdopterin + 2 Sulfur-carrier protein (R09395, EC 2.8.1.12). Catalysed by molybdopterin synthase catalytic subunit: moaE (U6115_00650).
Step 4: Molybdopterin <=> Adenylated molybdopterin. ATP + Molybdopterin <=> Diphosphate + Adenylated molybdopterin (R09726, EC 2.7.7.75). Catalysed by molybdopterin adenylyltransferase: moaB (U6115_16800); molybdopterin adenylyltransferase: mog (U6115_08360).
Step 5: Adenylated molybdopterin <=> Molybdoenzyme molybdenum cofactor. Reaction R09735.

Proline metabolism (module M00972, partly present)
Step 1: L-Ornithine <=> L-Glutamate 5-semialdehyde. L-Ornithine + 2-Oxoglutarate <=> L-Glutamate 5-semialdehyde + L-Glutamate (R00667, EC 2.6.1.13). Catalysed by ornithine--oxo-acid transaminase: U6115_08095.
Step 2: L-Glutamate 5-semialdehyde <=> (S)-1-Pyrroline-5-carboxylate. L-Glutamate 5-semialdehyde <=> (S)-1-Pyrroline-5-carboxylate + H2O (R03314). Non-enzymatic.
Step 3: (S)-1-Pyrroline-5-carboxylate <=> L-Proline. L-Proline + NAD+ <=> (S)-1-Pyrroline-5-carboxylate + NADH + H+ (R01248, EC 1.5.1.2). Catalysed by pyrroline-5-carboxylate reductase: proC. Alternatively: Reaction R01251 (proC), as in step 4 of module M00015.
Step 4: L-Proline <=> (S)-1-Pyrroline-5-carboxylate. Reaction R01253 (putA), as in step 1 of module M00970.

CDP-Abe biosynthesis, Glc-1P => CDP-Abe (module M01030, partly present)
Step 1: D-Glucose 1-phosphate <=> CDP-glucose. CTP + D-Glucose 1-phosphate <=> Diphosphate + CDP-glucose (R00956, EC 2.7.7.33). Catalysed by glucose-1-phosphate cytidylyltransferase: rfbF (U6115_04850), rfbF (U6115_20640).
Step 2: CDP-glucose <=> CDP-4-dehydro-6-deoxy-D-glucose. CDP-glucose <=> CDP-4-dehydro-6-deoxy-D-glucose + H2O (R02426, EC 4.2.1.45). Catalysed by CDP-glucose 4,6-dehydratase: rfbG (U6115_04855), rfbG (U6115_20645).
Step 3: CDP-4-dehydro-6-deoxy-D-glucose <=> CDP-4-dehydro-3,6-dideoxy-D-glucose. CDP-4-dehydro-3,6-dideoxy-D-glucose + NAD+ + H2O <=> CDP-4-dehydro-6-deoxy-D-glucose + NADH + H+ (R03391, EC 1.17.1.1). Catalysed by CDP-4-dehydro-6-deoxyglucose reductase, E1: rfbH (U6115_04860), rfbH (U6115_20650). Alternatively: CDP-4-dehydro-3,6-dideoxy-D-glucose + NADP+ + H2O <=> CDP-4-dehydro-6-deoxy-D-glucose + NADPH + H+ (R03392, EC 1.17.1.1). Catalysed by CDP-4-dehydro-6-deoxyglucose reductase, E1: rfbH.
Step 4: CDP-4-dehydro-3,6-dideoxy-D-glucose <=> CDP-abequose. Reaction R08711.

GABA (gamma-Aminobutyrate) shunt (module M00027, partly present)
Step 1: L-Glutamate <=> 4-Aminobutanoate. Reaction R00261.
Step 2: 4-Aminobutanoate <=> Succinate semialdehyde. 4-Aminobutanoate + 2-Oxoglutarate <=> Succinate semialdehyde + L-Glutamate (R01648, EC 2.6.1.19). Catalysed by 4-aminobutyrate aminotransferase: gabT (U6115_04675).
Step 3: Succinate semialdehyde <=> Succinate. Succinate semialdehyde + NAD+ + H2O <=> Succinate + NADH + H+ (R00713, EC 1.2.1.16). Catalysed by succinate-semialdehyde dehydrogenase / glutarate-semialdehyde dehydrogenase: gabD (U6115_04670). Alternatively: Succinate semialdehyde + NADP+ + H2O <=> Succinate + NADPH + H+ (R00714, EC 1.2.1.16, 1.2.1.79). Catalysed by succinate-semialdehyde dehydrogenase / glutarate-semialdehyde dehydrogenase: gabD.

Ornithine biosynthesis, glutamate => ornithine (module M00028, partly present)
Step 1: L-Glutamate <=> N-Acetyl-L-glutamate. Acetyl-CoA + L-Glutamate <=> CoA + N-Acetyl-L-glutamate (R00259, EC 2.3.1.1). Catalysed by amino-acid N-acetyltransferase: argA (U6115_07670).
Step 2: N-Acetyl-L-glutamate <=> N-Acetyl-L-glutamate 5-phosphate. ATP + N-Acetyl-L-glutamate <=> ADP + N-Acetyl-L-glutamate 5-phosphate (R02649, EC 2.7.2.8). Catalysed by acetylglutamate kinase: argB (U6115_04700).
Step 3: N-Acetyl-L-glutamate 5-phosphate <=> N-Acetyl-L-glutamate 5-semialdehyde. N-Acetyl-L-glutamate 5-semialdehyde + Orthophosphate + NADP+ <=> N-Acetyl-L-glutamate 5-phosphate + NADPH + H+ (R03443, EC 1.2.1.38). Catalysed by N-acetyl-gamma-glutamyl-phosphate reductase: argC (U6115_05920).
Step 4: N-Acetyl-L-glutamate 5-semialdehyde <=> N-Acetylornithine. Reaction R02283.
Step 5: N-Acetylornithine <=> L-Ornithine. Reaction R00669 or R02282.

C1-unit interconversion, prokaryotes (module M00140, partly present)
Step 1: Tetrahydrofolate <=> 5,10-Methylenetetrahydrofolate. 5,10-Methylenetetrahydrofolate + Glycine + H2O <=> Tetrahydrofolate + L-Serine (R00945, EC 2.1.2.1). Catalysed by glycine hydroxymethyltransferase: glyA (U6115_18355).
Step 2: 5,10-Methylenetetrahydrofolate <=> 5,10-Methenyltetrahydrofolate. 5,10-Methylenetetrahydrofolate + NADP+ <=> 5,10-Methenyltetrahydrofolate + NADPH (R01220, EC 1.5.1.5). Catalysed by methylenetetrahydrofolate dehydrogenase (NADP+) / methenyltetrahydrofolate cyclohydrolase: folD (U6115_15340).
Step 3: 5,10-Methenyltetrahydrofolate <=> 10-Formyltetrahydrofolate. 5,10-Methenyltetrahydrofolate + H2O <=> 10-Formyltetrahydrofolate + H+ (R01655, EC 3.5.4.9). Catalysed by methylenetetrahydrofolate dehydrogenase (NADP+) / methenyltetrahydrofolate cyclohydrolase: folD.
Step 4: 10-Formyltetrahydrofolate <=> Tetrahydrofolate. Reaction R00943.

Pantothenate biosynthesis, valine/L-aspartate => pantothenate (module M00119, partly present)
Step 1: L-Valine <=> 3-Methyl-2-oxobutanoic acid. Reaction R01214.
Step 2: 3-Methyl-2-oxobutanoic acid <=> 2-Dehydropantoate. 5,10-Methylenetetrahydrofolate + 3-Methyl-2-oxobutanoic acid + H2O <=> Tetrahydrofolate + 2-Dehydropantoate (R01226, EC 2.1.2.11). Catalysed by 3-methyl-2-oxobutanoate hydroxymethyltransferase: panB (U6115_16720).
Step 3: 2-Dehydropantoate <=> (R)-Pantoate. Reaction R02472.
Step 4: New starting compound: L-Aspartate <=> beta-Alanine. L-Aspartate <=> beta-Alanine + CO2 (R00489, EC 4.1.1.11). Catalysed by aspartate 1-decarboxylase: panD (U6115_16710).
Step 5: (R)-Pantoate + beta-Alanine <=> Pantothenate. ATP + (R)-Pantoate + beta-Alanine <=> AMP + Diphosphate + Pantothenate (R02473, EC 6.3.2.1). Catalysed by pantoate--beta-alanine ligase: panC (U6115_16715).

Isoleucine biosynthesis, pyruvate => 2-oxobutanoate (module M00535, partly present)
Step 1: Pyruvate <=> (R)-2-Methylmalate. Reaction R07399.
Step 2: (R)-2-Methylmalate <=> 2-Methylmaleate. (R)-2-Methylmalate <=> 2-Methylmaleate + H2O (R03896, EC 4.2.1.35). Catalysed by 3-isopropylmalate/(R)-2-methylmalate dehydratase large subunit: leuC; 3-isopropylmalate/(R)-2-methylmalate dehydratase small subunit: leuD.
Step 3: 2-Methylmaleate <=> D-erythro-3-Methylmalate. 2-Methylmaleate + H2O <=> D-erythro-3-Methylmalate (R03898, EC 4.2.1.35). Catalysed by 3-isopropylmalate/(R)-2-methylmalate dehydratase large subunit: leuC; 3-isopropylmalate/(R)-2-methylmalate dehydratase small subunit: leuD.
Step 4: D-erythro-3-Methylmalate <=> 2-Oxobutanoate. 2-Oxobutanoate + CO2 + NADH + H+ <=> D-erythro-3-Methylmalate + NAD+ (R00994, EC 1.1.1.85). Catalysed by 3-isopropylmalate dehydrogenase: leuB.

Glycine cleavage system (module M00621, partly present)
Step 1: Glycine + Lipoylprotein <=> [Protein]-S8-aminomethyldihydrolipoyllysine + CO2 (R03425, EC 1.4.4.2). Catalysed by glycine cleavage system P protein (glycine dehydrogenase): gcvP (U6115_07295).
Step 2: [Protein]-S8-aminomethyldihydrolipoyllysine + Tetrahydrofolate <=> Dihydrolipoylprotein + 5,10-Methylenetetrahydrofolate + Ammonia (R04125, EC 2.1.2.10). Catalysed by glycine cleavage system T protein (aminomethyltransferase): gcvT (U6115_07285).
Step 3: Dihydrolipoylprotein <=> Lipoylprotein. Reaction R03815.
Step 4: From the substrate of step 2: Glycine + Tetrahydrofolate <=> Ammonia + 5,10-Methylenetetrahydrofolate. Glycine + Tetrahydrofolate + NAD+ <=> 5,10-Methylenetetrahydrofolate + Ammonia + CO2 + NADH + H+ (R01221, EC 1.4.1.27). Catalysed by glycine cleavage system P protein (glycine dehydrogenase): gcvP; glycine cleavage system T protein (aminomethyltransferase): gcvT; glycine cleavage system H protein: gcvH (U6115_07290).

Guanine ribonucleotide degradation, GMP => Urate (module M00959, partly present)
Step 1: GMP <=> Guanosine. GMP + H2O <=> Guanosine + Orthophosphate (R01227, EC 3.1.3.5). Catalysed by 5'-nucleotidase: U6115_08195; 5'/3'-nucleotidase: surE (U6115_06000); 5'-nucleotidase / UDP-sugar diphosphatase: ushA (U6115_16125).
Step 2: Guanosine <=> Guanine. Guanosine + Orthophosphate <=> Guanine + alpha-D-Ribose 1-phosphate (R02147, EC 2.4.2.1). Catalysed by purine-nucleoside phosphorylase: deoD (U6115_05905).
Step 3: Guanine <=> Xanthine. Guanine + H2O <=> Xanthine + Ammonia (R01676, EC 3.5.4.3). Catalysed by guanine deaminase: guaD (U6115_02810).
Step 4: Xanthine <=> Urate. Reaction R02103 or R02107.

Thiamine biosynthesis, archaea, AIR (+ NAD+) => TMP/TPP (module M00896, partly present)
Step 1: Glycine + NAD+ <=> ADP-5-ethyl-4-methylthiazole-2-carboxylate. Reaction R12026.
Step 2: ADP-5-ethyl-4-methylthiazole-2-carboxylate <=> 2-(2-Carboxy-4-methylthiazol-5-yl)ethyl phosphate. Reaction R10711.
Step 3: New starting compound: Aminoimidazole ribotide <=> 4-Amino-2-methyl-5-(phosphooxymethyl)pyrimidine. Aminoimidazole ribotide + S-Adenosyl-L-methionine <=> 4-Amino-2-methyl-5-(phosphooxymethyl)pyrimidine + 5'-Deoxyadenosine + L-Methionine + Formate + CO (R03472, EC 4.1.99.17). Catalysed by phosphomethylpyrimidine synthase: thiC (U6115_01305).
Step 4: 4-Amino-2-methyl-5-(phosphooxymethyl)pyrimidine <=> 4-Amino-5-hydroxymethyl-2-methylpyrimidine diphosphate. Reaction R04509.
Step 5: 4-Amino-5-hydroxymethyl-2-methylpyrimidine diphosphate + 2-(2-Carboxy-4-methylthiazol-5-yl)ethyl phosphate <=> Thiamin monophosphate. 4-Amino-5-hydroxymethyl-2-methylpyrimidine diphosphate + 2-(2-Carboxy-4-methylthiazol-5-yl)ethyl phosphate <=> Thiamin monophosphate + Diphosphate + CO2 (R10712, EC 2.5.1.3). Catalysed by thiamine-phosphate pyrophosphorylase: thiE (U6115_01005).
Step 6: Thiamin monophosphate <=> Thiamin diphosphate. ATP + Thiamin monophosphate <=> ADP + Thiamin diphosphate (R00617, EC 2.7.4.16). Catalysed by thiamine-monophosphate kinase: thiL (U6115_13405).

Methionine degradation (module M00035, partly present)
Step 1: L-Methionine <=> S-Adenosyl-L-methionine. Orthophosphate + Diphosphate + S-Adenosyl-L-methionine <=> ATP + L-Methionine + H2O (R00177, EC 2.5.1.6). Catalysed by S-adenosylmethionine synthetase: metK (U6115_19910).
Step 2: S-Adenosyl-L-methionine <=> S-Adenosyl-L-homocysteine. Reaction R04858.
Step 3: S-Adenosyl-L-homocysteine <=> L-Homocysteine. S-Adenosyl-L-homocysteine + H2O <=> Adenosine + L-Homocysteine (R00192, EC 3.13.2.1). Catalysed by adenosylhomocysteinase: ahcY (U6115_19900).
Step 4: L-Serine + L-Homocysteine <=> L-Cystathionine. Reaction R01290.

Guanine ribonucleotide biosynthesis, IMP => GDP,GTP (module M00050, partly present)
Step 1: IMP <=> Xanthosine 5'-phosphate. Reaction R01130.
Step 2: Xanthosine 5'-phosphate <=> GMP. Reaction R01230 or R01231.
Step 3: GMP <=> GDP. ATP + GMP <=> ADP + GDP (R00332, EC 2.7.4.8). Catalysed by guanylate kinase: gmk (U6115_05420).
Step 4: GDP <=> GTP. ATP + GDP <=> ADP + GTP (R00330, EC 2.7.4.6). Catalysed by nucleoside-diphosphate kinase: ndk.

GDP-DDmanHep biosynthesis, sedoheptulose-7P => GDP-DDmanHep (module M01028, partly present)
Step 1: Sedoheptulose 7-phosphate <=> D-glycero-alpha-D-manno-Heptose 7-phosphate (R09769, EC 5.3.1.28). Catalysed by D-sedoheptulose 7-phosphate isomerase: gmhA.
Step 2: D-glycero-alpha-D-manno-Heptose 7-phosphate <=> D-glycero-alpha-D-manno-Heptose 1,7-bisphosphate. Reaction R09770.
Step 3: D-glycero-alpha-D-manno-Heptose 1,7-bisphosphate <=> D-glycero-alpha-D-manno-Heptose 1-phosphate. D-glycero-alpha-D-manno-Heptose 1,7-bisphosphate + H2O <=> D-glycero-alpha-D-manno-Heptose 1-phosphate + Orthophosphate (R09771, EC 3.1.3.83). Catalysed by D-glycero-D-manno-heptose 1,7-bisphosphate phosphatase: gmhB.
Step 4: D-glycero-alpha-D-manno-Heptose 1-phosphate <=> GDP-D-glycero-alpha-D-manno-heptose. Reaction R09772.

Dimethylsulfoniopropionate (DMSP) degradation, demethylation pathway, DMSP => methanethiol (module M00990, partly present)
Step 1: S,S-Dimethyl-beta-propiothetin <=> 3-(Methylthio)propanoate. Reaction R10333.
Step 2: 3-(Methylthio)propanoate <=> 3-(Methylthio)propanoyl-CoA. ATP + 3-(Methylthio)propanoate + CoA <=> AMP + Diphosphate + 3-(Methylthio)propanoyl-CoA (R10820, EC 6.2.1.44). Catalysed by 3-(methylthio)propionyl---CoA ligase: U6115_04255.
Step 3: 3-(Methylthio)propanoyl-CoA <=> 3-(Methylthio)acryloyl-CoA. 3-(Methylthio)propanoyl-CoA + Acceptor <=> 3-(Methylthio)acryloyl-CoA + Reduced acceptor (R11130, EC 1.3.99.41). Catalysed by 3-(methylsulfanyl)propanoyl-CoA dehydrogenase: U6115_05175.
Step 4: 3-(Methylthio)acryloyl-CoA <=> Methanethiol + Acetaldehyde. Reaction R10936.

Further reactions
Acetyl-CoA <=> Malonyl-CoA. ATP + Acetyl-CoA + HCO3- <=> ADP + Orthophosphate + Malonyl-CoA (R00742, EC 6.4.1.2). Catalysed by acetyl-CoA carboxylase, biotin carboxylase subunit: accC (U6115_19775); acetyl-CoA carboxylase carboxyl transferase subunit beta: accD (U6115_10455); acetyl-CoA carboxylase biotin carboxyl carrier protein: accB (U6115_19770).
Catechol <=> 2-Hydroxymuconate semialdehyde. Catechol + Oxygen <=> 2-Hydroxymuconate semialdehyde (R00816, EC 1.13.11.2). Catalysed by catechol 2,3-dioxygenase: U6115_10305.
Acetaldehyde <=> Acetyl-CoA. Acetaldehyde + CoA + NAD+ <=> Acetyl-CoA + NADH + H+ (R00228, EC 1.2.1.10). Catalysed by acetaldehyde dehydrogenase / alcohol dehydrogenase: adhE (U6115_18930).
4-Methylcatechol <=> 2-Hydroxy-5-methyl-cis,cis-muconic semialdehyde. 4-Methylcatechol + Oxygen <=> 2-Hydroxy-5-methyl-cis,cis-muconic semialdehyde (R05295, EC 1.13.11.2). Catalysed by catechol 2,3-dioxygenase: U6115_10305.
Phosphoenolpyruvate <=> Oxaloacetate. Orthophosphate + Oxaloacetate <=> H2O + Phosphoenolpyruvate + CO2 (R00345, EC 4.1.1.31). Catalysed by phosphoenolpyruvate carboxylase: ppc (U6115_00905).
2-Oxoglutarate <=> L-Glutamate. L-Glutamate + NADP+ + H2O <=> 2-Oxoglutarate + Ammonia + NADPH + H+ (R00248, EC 1.4.1.13). Catalysed by glutamate synthase (NADPH) large chain: gltB (U6115_20775).
Cobalt-sirohydrochlorin <=> Cobalt-factor III. Cobalt-sirohydrochlorin + S-Adenosyl-L-methionine <=> Cobalt-factor III + S-Adenosyl-L-homocysteine (R05808, EC 2.1.1.151). Catalysed by precorrin-2/cobalt-factor-2 C20-methyltransferase: cobI (U6115_17150).
